N-glycan degradation in Homo sapiens
Subsystem of 121114_Recon2betaRecon (opencobra/cobratoolbox), a genome-scale metabolic model of Homo sapiens. It holds 16 reactions and 15 genes.

- 2 H2O + (alpha-D-mannosyl)2-beta-D-mannosyl-N-acetylglucosamine → 2 D-Mannose + beta-1,4-mannose-N-acetylglucosamine in the cytosol. alpha-mannosidase (EC 3.2.1.24), encoded by MAN2C1.
- H2O + de-Fuc form of PA6 (w/o peptide linkage) → N-acetyl-D-glucosamine + de-Fuc, reducing GlcNAc removed form of PA6 (w/o peptide linkage) in the cytosol. endo-beta-N-acetylglucosaminidase (EC 3.2.1.96), encoded by ENGASE. PMID 12114544.
- 2 H2O + de-Fuc, reducing GlcNAc removed form of PA6 (w/o peptide linkage) → 2 N-acetylneuraminate + de-Fuc, reducing GlcNAc removed, de-Sia form of PA6 (w/o peptide linkage) in the cytosol. sialidase (EC 3.2.1.18), encoded by (NEU2) or (NEU4). PMID 10191093.
- H2O + n2m2nmasn (w/o peptide linkage) → N-acetyl-D-glucosamine + reducing GlcNAc removed form of n2m2nmasn (w/o peptide) in the cytosol. endo-beta-N-acetylglucosaminidase (EC 3.2.1.96), encoded by ENGASE. PMID 12114544.
- H2O + PA6 → L-fucose + de-Fuc form of PA6 in the extracellular space. alpha-fucosidase, extracellular (EC 3.2.1.51), encoded by FUCA2.
- H2O + PA6 → L-fucose + de-Fuc form of PA6 in the lysosome. alpha-fucosidase, lysosomal (EC 3.2.1.51), encoded by FUCA1.
- H2O + de-Fuc form of PA6 → protein-linked asparagine residue (N-glycosylation site) + de-Fuc form of PA6 (w/o peptide linkage) in the lysosome. glycosylasparaginase, lysosomal (EC 3.5.1.26), encoded by AGA.
- H2O + de-Fuc form of PA6 (w/o peptide linkage) → N-acetyl-D-glucosamine + de-Fuc, reducing GlcNAc removed form of PA6 (w/o peptide linkage) in the lysosome. endo-beta-N-acetylglucosaminidase, lysosomal (EC 3.2.1.96), no gene assigned.
- 2 H2O + de-Fuc, reducing GlcNAc removed form of PA6 (w/o peptide linkage) → 2 N-acetylneuraminate + de-Fuc, reducing GlcNAc removed, de-Sia form of PA6 (w/o peptide linkage) in the lysosome. sialidase, lysosomal (EC 3.2.1.18), encoded by (CTSA) and (GLB1) and (GALNS) and (NEU1). PMID 11550799, 1755850, 1794986, 1953646, 2111707, 3143362, 39554, 7213753, 7575473, 8985184, 9020182, 9054950.
- 2 H2O + de-Fuc, reducing GlcNAc removed, de-Sia form of PA6 (w/o peptide linkage) → de-Fuc, reducing GlcNAc removed, de-Sia, de-Gal form of PA6 (w/o peptide linkage) + 2 D-galactose in the lysosome. beta-galactosidase, lysosomal (EC 3.2.1.23), encoded by (CTSA) and (GLB1) and (GALNS) and (NEU1) or (CTSA) and (GLB1). PMID 11550799, 1755850, 1794986, 1953646, 2111707, 3143362, 39554, 7213753, 7575473, 8985184, 9020182, 9054950.
- 2 H2O + de-Fuc, reducing GlcNAc removed, de-Sia, de-Gal form of PA6 (w/o peptide linkage) → (alpha-D-mannosyl)2-beta-D-mannosyl-N-acetylglucosamine + 2 N-acetyl-D-glucosamine in the lysosome. beta-N-acetylhexosaminidase, lysosomal (EC 3.2.1.52), encoded by (HEXA) or (HEXB) or (HEXA and HEXB). PMID 10336991, 11707436, 12706724.
- 2 H2O + (alpha-D-mannosyl)2-beta-D-mannosyl-N-acetylglucosamine → 2 D-mannose + beta-1,4-mannose-N-acetylglucosamine in the lysosome. alpha-mannosidase, lysosomal (EC 3.2.1.24), encoded by MAN2B1. PMID 8910458.
- H2O + beta-1,4-mannose-N-acetylglucosamine → D-mannose + N-acetyl-D-glucosamine in the lysosome. beta-mannosidase, lysosomal (EC 3.2.1.25), encoded by MANBA. PMID 9384606.
- H2O + N-Acetyl-beta-D-glucosaminyl-1,2-alpha-D-mannosyl-1,3-(N-acetyl-beta-D-glucosaminyl-1,2-alpha-D-mannosyl-1,6)-(N-acetyl-beta-D-glucosaminyl-1,4)-beta-D-mannosyl-1,4-N-acetyl-beta-D-glucosaminyl-R → protein-linked asparagine residue (N-glycosylation site) + n2m2nmasn (w/o peptide linkage) in the lysosome. glycosylasparaginase, lysosomal (EC 3.5.1.26), encoded by AGA.
- H2O + n2m2nmasn (w/o peptide linkage) → N-acetyl-D-glucosamine + reducing GlcNAc removed form of n2m2nmasn (w/o peptide) in the lysosome. endo-beta-N-acetylglucosaminidase, lysosomal (EC 3.2.1.96), no gene assigned.
- 3 H2O + reducing GlcNAc removed form of n2m2nmasn (w/o peptide) → (alpha-D-mannosyl)2-beta-D-mannosyl-N-acetylglucosamine + 3 N-acetyl-D-glucosamine in the lysosome. beta-N-acetylhexosaminidase, lysosomal (EC 3.2.1.52), encoded by (HEXB) or (HEXA) or (HEXA and HEXB). PMID 10336991, 11707436, 12706724.

Genes: MAN2C1, MAN2B1, HEXB, HEXA, MANBA, ENGASE, FUCA2, FUCA1, CTSA, GLB1, GALNS, NEU1, AGA, NEU2, NEU4